One subsystem of AGORA2 Cutibacterium acnes HL074PA1, a genome-scale metabolic model of Cutibacterium acnes HL074PA1, version 2.01: 11 reactions and 17 genes.

reaction | equation | compartment | EC | gene rule | PMID
2-Hydroxybutyrate:NAD+ Oxidoreductase | 2-Hydroxybutyrate + NAD+ ⇌ 2-Oxobutanoate + H+ + NADH | cytosol | 1.1.1.27 | HMPREF9574_RS05970 or HMPREF9574_RS10180 or WP_002515491.1 | -
Acetoacetyl Coenzyme A:Acetate Coa-Transferase | Acetoacetate + ATP + CoA → Acetoacetyl-CoA + AMP + Diphosphate | cytosol | 6.2.1.16 | (HMPREF9574_RS11365 or HMPREF9574_RS09650 or HMPREF9574_RS02335) and unknown gene | -
ATP:branched-chain-fatty-acid 1-phosphotransferase | ATP + H+ + Isobutyrate, 2-Methylpropanoate ⇌ 2-Methylpropanoyl phosphate + ADP | cytosol | - | WP_002514581.1 | -
Methylmalonyl-CoA mutase | Succinyl-CoA ⇌ (R)-methylmalonyl-CoA(5-) | cytosol | 5.4.99.2 | WP_002520323.1 or HMPREF9574_RS01960 | -
methylmalonyl-CoA epimerase | (R)-methylmalonyl-CoA(5-) ⇌ (S)-methylmalonyl-CoA(5-) | cytosol | 5.1.99.1 | WP_002513611.1 | -
S 2 Methyl 3 oxopropanoyl CoA pyruvate carboxyltransferase | (S)-methylmalonyl-CoA(5-) + Pyruvate ⇌ Oxaloacetate + Propanoyl-CoA | cytosol | - | WP_002515648.1 or HMPREF9574_RS05445 | -
Malonyl CoA pyruvate carboxytransferase | Malonyl-CoA + Pyruvate ⇌ Acetyl-CoA + Oxaloacetate | cytosol | - | WP_002515648.1 or HMPREF9574_RS05445 | -
Phosphate acetyltransferase | phosphate + Propanoyl-CoA → CoA + Propanoyl phosphate | cytosol | 2.3.1.8 | - | -
Propionate kinase | ADP + Propanoyl phosphate ⇌ ATP + Propionate | cytosol | 2.7.2.1 | - | -
Acetate Coenzyme A Ligase (ADP-Forming) | ATP + CoA + Propionate → ADP + phosphate + Propanoyl-CoA | cytosol | 6.2.1.13 | unknown gene and (HMPREF9574_RS05860 or HMPREF9574_RS05865 or HMPREF9574_RS12635) | -
3-Oxopropanoate:NADP+ oxidoreductase (decarboxylating, CoA-acetylating) | CoA + 3-oxopropanoate + NADP+ ⇌ H+ + Malonyl-CoA + NADPH | cytosol | - | HMPREF9574_RS07800 or WP_011183651.1 | -

Genes: HMPREF9574_RS05970, HMPREF9574_RS10180, WP_002515491.1, HMPREF9574_RS11365, HMPREF9574_RS09650, HMPREF9574_RS02335, HMPREF9574_RS05860, HMPREF9574_RS05865, HMPREF9574_RS12635, WP_002514581.1, WP_002515648.1, HMPREF9574_RS05445, WP_002513611.1, WP_002520323.1, HMPREF9574_RS01960, HMPREF9574_RS07800, WP_011183651.1

Subsystem: Propanoate metabolism